CoA synthesis in Helicobacter pylori SouthAfrica7
Subsystem of AGORA2 Helicobacter pylori SouthAfrica7, a genome-scale metabolic model of Helicobacter pylori SouthAfrica7, version 2.01. It holds 11 reactions and 10 genes.
Reactions are grouped by the subsystem they have in other AGORA2 strains.

1. acyl-carrier protein synthase (ACPS1), EC 2.7.8.7
   apoprotein + CoA => acyl carrier protein + H+ + adenosine 3,5-bismonophosphate(4-)  (cytoplasm)
   Genes: HPSA_RS03750

2. 3-methyl-2-oxobutanoate hydroxymethyltransferase (MOHMT), EC 2.1.2.11
   3-methyl-2-oxobutanoate + H2O + 5,10-Methylenetetrahydrofolate => 2-Dehydropantoate + 5,6,7,8-Tetrahydrofolate  (cytoplasm)
   Genes: 907239.3.394.peg

3. 2 dehydropantoate 2 reductase (DPRr), EC 1.1.1.169
   2-Dehydropantoate + H+ + NADPH <=> NADP+ + (R)-Pantoate  (cytoplasm)
   Genes: WP_001207814.1 or HPSA_RS01640

4. pantothenate synthase (PANTS), EC 6.3.2.1
   beta-alanine + ATP + (R)-Pantoate => AMP + H+ + (R)-Pantothenate + Diphosphate  (cytoplasm)
   Genes: 907239.3.6.peg

5. Pantothenate Kinase (PNTK), EC 2.7.1.33
   ATP + (R)-Pantothenate => D-4-Phosphopantothenate + ADP + H+  (cytoplasm)
   Genes: 907239.3.849_9.peg

6. Phosphopantothenate-Cysteine Ligase (PPNCL3), EC 6.3.2.-, 6.3.2.5
   D-4-Phosphopantothenate + ATP + L-cysteine => N-((R)-4-Phosphopantothenoyl)-L-cysteine + AMP + H+ + Diphosphate  (cytoplasm)
   Genes: HPSA_RS03920

7. Phosphopantothenoylcysteine Decarboxylase (PPCDC), EC 4.1.1.36
   N-((R)-4-Phosphopantothenoyl)-L-cysteine + H+ => CO2 + Pantetheine 4-phosphate  (cytoplasm)
   Genes: 907239.3.831.peg

8. Phosphopantetheine Adenylyltransferase (Ec 2.7.7.3) (PTPAT)
   ATP + H+ + Pantetheine 4-phosphate => Dephospho-CoA + Diphosphate  (cytoplasm)
   Genes: 907239.3.1430_15.peg

9. Dephospho Coenzyme A Kinase (DPCOAK), EC 2.7.1.24
   ATP + Dephospho-CoA => ADP + CoA + H+  (cytoplasm)
   Genes: 907239.3.821_12.peg

10. ATP:Pantothenate 4-Phosphotransferase (r0578), EC 2.7.1.33
   ATP + pantetheine <=> ADP + H+ + Pantetheine 4-phosphate  (cytoplasm)
   Genes: 907239.3.849_9.peg

11. (R)-4-Phosphopantothenate:L-Cysteine Ligase Ec:6.3.2.5 (r0671)
   D-4-Phosphopantothenate + CTP + L-cysteine => N-((R)-4-Phosphopantothenoyl)-L-cysteine + CMP + H+ + Diphosphate  (cytoplasm)
   Genes: 907239.3.831.peg